Lactobacillus paralimentarius DSM 13961 = JCM 10707 (Tjmoutinho/Lactobacillus): Fatty acid elongation
Organism: Companilactobacillus paralimentarius
6 reactions and 1 gene.
The model file names no subsystems; reactions are grouped by the subsystem or pathway that their identifiers have in BiGG, VMH, KEGG or MetaCyc, so a group may be only a fragment of its pathway.

1. Hexanoyl-CoA:acetyl-CoA C-acyltransferase, EC 2.3.1.16
   Acetyl-CoA + Hexanoyl-CoA ⇌ CoA + 3-Oxooctanoyl-CoA  (cytosol)
   Genes: 1423765_._4_._peg_._1393

2. Octanoyl-CoA:acetyl-CoA C-acyltransferase, EC 2.3.1.16
   Acetyl-CoA + Octanoyl-CoA ⇌ CoA + 3-Oxodecanoyl-CoA  (cytosol)
   Genes: 1423765_._4_._peg_._1393

3. myristoyl-CoA:acetylCoA C-myristoyltransferase, EC 2.3.1.155, 2.3.1.16
   Acetyl-CoA + Myristoyl-CoA ⇌ CoA + 3-Oxopalmitoyl-CoA  (cytosol)
   Genes: 1423765_._4_._peg_._1393

4. Decanoyl-CoA:acetyl-CoA C-acyltransferase, EC 2.3.1.16
   Acetyl-CoA + Decanoyl-CoA ⇌ CoA + 3-Oxododecanoyl-CoA  (cytosol)
   Genes: 1423765_._4_._peg_._1393

5. butanoyl-CoA:acetyl-CoA C-butanoyltransferase, EC 2.3.1.16, 2.3.1.9
   Acetyl-CoA + Butyryl-CoA ⇌ CoA + 3-Oxohexanoyl-CoA  (cytosol)
   Genes: 1423765_._4_._peg_._1393 or 1423765_._4_._peg_._1393

6. Lauroyl-CoA:acetyl-CoA C-acyltransferase, EC 2.3.1.16
   Acetyl-CoA + Lauroyl-CoA ⇌ CoA + 3-Oxotetradecanoyl-CoA  (cytosol)
   Genes: 1423765_._4_._peg_._1393